# Cardiolipin Biosynthesis CL(i-15:0/17:0/18:0/a-21:0) (PW239366)

Organism: Homo sapiens
Category: Metabolic

## Reactions among these elements
1. Dihydroxyacetone phosphate + NADH => Glycerol 3-phosphate + NAD; catalysed by Glycerol-3-phosphate dehydrogenase [NAD(+)], cytoplasmic (GPD1)
2. Isopentadecanoyl-CoA + Glycerol 3-phosphate => Coenzyme A + LysoPA(i-15:0/0:0); catalysed by Glycerol-3-phosphate acyltransferase

## Proteins
Glycerol-3-phosphate dehydrogenase [NAD(+)], cytoplasmic (GPD1, P21695); 1-Acyl-sn-glycerol-3-phosphate acyltransferase epsilon (AGPAT5, Q9NUQ2); Phosphatidate cytidylyltransferase 2 (CDS2, O95674); CDP-diacylglycerol--glycerol-3-phosphate 3-phosphatidyltransferase, mitochondrial (PGS1, Q32NB8); Phosphatidylglycerophosphatase and protein-tyrosine phosphatase 1 (PTPMT1, Q8WUK0); Cardiolipin synthase (CRLS1, Q9UJA2); Glycerol-3-phosphate acyltransferase

## Genes in the diagram
GPAM

## Metabolites
Coenzyme A; Cytidine monophosphate; Cytidine triphosphate; Dihydroxyacetone phosphate; Glycerol 3-phosphate; Heptadecanoyl-CoA; Hydrogen Ion; Isopentadecanoyl-CoA; LysoPA(i-15:0/0:0); NAD; NADH; PG(16:0/16:0); Phosphate; Pyrophosphate; Water

## Description
Cardiolipin (CL) is an important component of the inner mitochondrial membrane where it constitutes about 20% of the total lipid composition. It is essential for the optimal function of numerous enzymes that are involved in mitochondrial energy metabolism (Wikipedia). Cardiolipin biosynthesis occurs mainly in the mitochondria, but there also exists an alternative synthesis route for CDP-diacylglycerol that takes place in the endoplasmic reticulum. This second route may supplement this pathway. All membrane-localized enzymes are coloured dark green in the image. First, dihydroxyacetone phosphate (or glycerone phosphate) from glycolysis is used by the cytosolic enzyme glycerol-3-phosphate dehydrogenase [NAD(+)] to synthesize sn-glycerol 3-phosphate. Second, the mitochondrial outer membrane enzyme glycerol-3-phosphate acyltransferase esterifies an acyl-group to the sn-1 position of sn-glycerol 3-phosphate to form 1-acyl-sn-glycerol 3-phosphate (lysophosphatidic acid or LPA). Third, the enzyme 1-acyl-sn-glycerol-3-phosphate acyltransferase converts LPA into phosphatidic acid (PA or 1,2-diacyl-sn-glycerol 3-phosphate) by esterifying an acyl-group to the sn-2 position of the glycerol backbone. PA is then transferred to the inner mitochondrial membrane to continue cardiolipin synthesis. Fourth, magnesium-dependent phosphatidate cytidylyltransferase catalyzes the conversion of PA into CDP-diacylglycerol. Fifth, CDP-diacylglycerol--glycerol-3-phosphate 3-phosphatidyltransferase synthesizes phosphatidylglycerophosphate (PGP). Sixth, phosphatidylglycerophosphatase and protein-tyrosine phosphatase dephosphorylates PGP to form phosphatidylglycerol (PG). Last, cardiolipin synthase catalyzes the synthesis of cardiolipin by transferring a phosphatidyl group from a second CDP-diacylglycerol to PG. It requires a divalent metal cation cofactor.

## References
PMID 16678169, PMID 21173190, PMID 22409430, PMID 16460752